SRR9220527.asm1 (Gibbons-Lab/2021_microbiome_course_data), a genome-scale metabolic model of an organism or community that the file does not name: subsystems with one or two reactions
The model file names no subsystems; reactions are grouped by the subsystem or pathway that their identifiers have in BiGG, VMH, KEGG or MetaCyc, so a group may be only a fragment of its pathway.

1. R Propane 1 2 diol dehydratase
   (R)-Propane-1,2-diol => H2O + Propanal  (cytosol)
Subsystem: 1 2 Propanediol Catabolism

1. 1,3-propanediol dehydrogenase, EC 1.1.1.202
   3-Hydroxypropanal + H+ + NADH <=> 1,3-Propanediol + NAD+  (cytosol)
   Genes: k141_50_88
2. Glycerol-3-phosphate dehydrogenase (FAD), EC 1.1.5.3, 1.1.99.5
   FAD + Glycerol 3-phosphate <=> Dihydroxyacetone phosphate + FADH2  (cytosol)
   Genes: k141_25_83
Subsystem: Central Metabolism

1. 3-oxoadipyl-CoA thiolase, EC 2.3.1.16, 2.3.1.174
   CoA + 3-Oxoadipyl-CoA => Acetyl-CoA + Succinyl-CoA  (cytosol)
   Genes: k141_30_48
Subsystem: Benzoate degradation

1. 4-Aminobutyraldehyde:NAD+ oxidoreductase, EC 1.2.1.3
   4-Aminobutanal + H2O + NADP+ <=> 4-Aminobutanoate + 2 H+ + NADPH  (cytosol)
Subsystem: Urea cycle and metabolism of amino groups

1. 4 hydroxyproline epimerase
   Trans 4 Hydroxy L proline <=> Cis 4 Hydroxy D proline  (cytosol)
   Genes: k141_15_167
Subsystem: Alternate Carbon and Nitrogen source, Hydroxy proline metabolism

1. Acetoacetyl CoA reductase, EC 1.1.1.36
   Acetoacetyl-CoA + H+ + NADPH <=> (R)-3-Hydroxybutyryl-CoA + NADP+  (cytosol)
   Genes: k141_15_228
Subsystem: PHB byosynthesis

1. Phosphoacetylglucosamine mutase, EC 5.4.2.3
   N-Acetyl-D-glucosamine 6-phosphate <=> N-Acetyl-D-glucosamine 1-phosphate  (cytosol)
   Genes: k141_20_6
Subsystem: Aminosugars metabolism

1. O3-Acetyl-L-serine acetate-lyase (adding hydrogen sulfide), cytosol, EC 2.5.1.47
   O-Acetyl-L-serine + Selenide => Acetate + Selenocysteine  (cytosol)
   Genes: k141_15_47
2. Selenocysteine lyase (nadph)
   NADPH + Selenocysteine => L-Alanine + NADP+ + Selenide  (cytosol)
   Genes: k141_15_161 or k141_20_208
Subsystem: Selenoamino acid metabolism

1. Acetoin dehydrogenase
   R Acetoin + CoA + NAD+ => Acetaldehyde + Acetyl-CoA + H+ + NADH  (cytosol)
   Genes: k141_43_48 or (k141_2_23 and k141_43_48)
Subsystem: Alternate Carbon, Butanediol Metabolism

1. Acylphosphatase (2), EC 3.6.1.7
   Acetyl phosphate + H2O => Acetate + H+ + Phosphate  (cytosol)
   Genes: k141_0_39
Subsystem: Pyruvate Met

1. MNXR85327, EC 3.5.1.90
   Adenosyl cobinamide + H2O <=> Adenosyl-cobyric acid + 1-Aminopropan-2-ol  (cytosol)
   Genes: k141_42_20
Subsystem: Vitamins & Cofactor Biosynthesis

1. 4 amino 5 hydroxymethyl 2 methylpyrimidine synthetase
   5-amino-1-(5-phospho-D-ribosyl)imidazole + H2O => 4-Amino-5-hydroxymethyl-2-methylpyrimidine + Glycolaldehyde + 0.5 O2 + Phosphate  (cytosol)
   Genes: k141_17_126
2. Biotin synthase, EC 2.8.1.6
   Dethiobiotin + 2 Sulfur => Biotin + Hydrogen sulfide  (cytosol)
   Genes: k141_48_1
Subsystem: Coenzymes and prosthetic groups

1. Phosphoribosylaminoimidazole carboxylase, EC 4.1.1.21
   5-amino-1-(5-phospho-D-ribosyl)imidazole + CO2 <=> 5-amino-1-(5-phospho-D-ribosyl)imidazole-4-carboxylate + H+  (cytosol)
   Genes: k141_43_30 or k141_43_31 or (k141_43_30 and k141_43_31)
Subsystem: IMP Biosynthesis

1. ALDR
   D Arabinose + H+ + NADPH => Arabl D c + NADP+  (cytosol)
2. AL4D
   Arabl D c + NAD+ => H+ + NADH + D-Xylulose  (cytosol)
Subsystem: Arabinogalactan biosynthesis

1. Branched-chain-amino-acid transaminase
   (S)-3-Methyl-2-oxopentanoate + L-Glutamate <=> 2-Oxoglutarate + L-Isoleucine  (cytosol)
   Genes: k141_15_27
2. D-alanine transaminase, EC 2.6.1.21
   2-Oxoglutarate + D-Alanine <=> D-Glutamate + Pyruvate  (cytosol)
   Genes: k141_20_161
Subsystem: Stickland Reaction

1. S-adenosylmethione:2-demthylmenaquinone methyltransferase (menaquinone 8)
   2-Demethylmenaquinone 8 + S-Adenosyl-L-methionine + H+ => S-Adenosyl-L-homocysteine + Menaquinol 8  (cytosol)
Subsystem: Ubiquinone Biosynthesis

1. ATP:pantetheine-4'-phosphate adenylyltransferase, EC 2.7.7.3
   ATP + H+ + Pantetheine 4'-phosphate => Dephospho-CoA + Diphosphate  (cytosol)
   Genes: k141_32_18
Subsystem: Cofactor and Prosthetic Group Biosynthesis, Pantothenate and CoA Biosynthesis

1. Adenosine 5'-phosphosulfate reductase;, EC 1.8.4.10
   Adenosine 5'-phosphosulfate + Reduced thioredoxin => AMP + 2 H+ + Sulfite + Oxidized thioredoxin  (cytosol)
   Genes: k141_19_96
Subsystem: Sulfur metabolism

1. Arabinose reductase, EC 1.1.1.2, 1.1.1.21
   L-Arabinose + H+ + NADPH => L Arabinitol + NADP+  (cytosol)
   Genes: k141_27_47 or k141_30_53
Subsystem: Pentose and glucuronate interconversions

1. Arginine/ornithine antiporter
   L-Arginine [extracellular space] + Ornithine [cytosol] <=> L-Arginine [cytosol] + Ornithine [extracellular space]
   Genes: k141_20_297
Subsystem: ARG transport

1. L aspartate semialdehyde dehydrogenase  NADP
   L-Aspartate 4-semialdehyde + H2O + NADP+ => L-Aspartate + 2 H+ + NADPH  (cytosol)
   Genes: k141_25_96
Subsystem: Alternate Carbon and Nitrogen source, Ectoine Metabolism

1. Catalase, EC 1.11.1.21, 1.11.1.6
   2 Hydrogen peroxide => 2 H2O + O2  (cytosol)
   Genes: k141_48_18
2. Superoxide dismutase, EC 1.15.1.1
   2 H+ + 2 Superoxide anion => Hydrogen peroxide + O2  (cytosol)
   Genes: k141_33_120
Subsystem: ROS Detoxification

1. Choline dehydrogenase, EC 1.1.1.1
   Choline + NAD+ => Betaine aldehyde + H+ + NADH  (cytosol)
   Genes: k141_50_88
Subsystem: Other Amino Acid Metabolism

1. Dihydoorotic acid dehydrogenase, EC 1.3.1.14
   NADH + Orotate + H+ => (S)-Dihydroorotate + NAD+  (cytosol)
   Genes: k141_15_90
Subsystem: Pyrimidine Biosynthesis

1. 1,2-Dihydroxy-1,2-dihydrophenylacetyl-CoA Hydratase/Isomerase/Ketothiolase complex
   1,2-Dihydroxy-1,2-dihydrophenylacetyl-CoA + CoA + 2 H2O => (3S)-3-Hydroxyadipyl-CoA + Acetyl-CoA + Hydrogen + H+  (cytosol)
Subsystem: Phenylacetyl-CoA pathway

1. Enolase-phosphatase E1, EC 3.1.3.77
   2,3-diketo-5-methylthio-1-phosphopentane + H2O => 1,2-Dihydroxy-5-(methylthio)pent-1-en-3-one + Phosphate  (cytosol)
Subsystem: Methionine Salvage

1. Fatty acid  CoA ligase  tetradecanoate
   ATP + CoA + Tetradecanoate (n-C14:0) => AMP + Diphosphate + Tetradecanoyl-CoA (n-C14:0CoA)  (cytosol)
   Genes: k141_15_186 or k141_15_187 or k141_33_9
Subsystem: Fatty Acid Degradation

1. Formate dehydrogenase, EC 1.2.1.2
   Formate + NAD+ => CO2 + NADH  (cytosol)
   Genes: k141_17_27 or k141_30_13
Subsystem: Methane metabolism

1. FMN dependent monooxygenase  taurine
   Flavin mononucleotide reduced C17H21N4O9P + O2 + Taurine => Aminoacetaldehyde C2H5NO + FMN C17H19N4O9P + H2O + H+ + Sulfite  (cytosol)
Subsystem: Phosphate and sulfur

1. Farnesyltranstransferase, EC 2.5.1.29
   Farnesyl diphosphate + Isopentenyl diphosphate => Geranylgeranyl diphosphate + Diphosphate  (cytosol)
   Genes: k141_17_121 or k141_27_52 or k141_33_40
2. Hydroxymethylglutaryl CoA synthase, EC 2.3.3.10
   Acetoacetyl-CoA + Acetyl-CoA + H2O => CoA + H+ + Hydroxymethylglutaryl CoA  (cytosol)
   Genes: k141_30_47
Subsystem: Cholesterol metabolism

1. Geranylgeranyltranstransferase, EC 2.5.1.81
   Geranylgeranyl diphosphate + Isopentenyl diphosphate => All trans Pentaprenyl diphosphate + Diphosphate  (cytosol)
   Genes: k141_17_121 or k141_33_40
2. Trans pentaprenyltranstransferase, EC 2.5.1.-
   Isopentenyl diphosphate + All trans Pentaprenyl diphosphate => All trans Hexaprenyl diphosphate + Diphosphate  (cytosol)
   Genes: k141_17_121
Subsystem: Terpenoid backbone biosynthesis

1. Glucan hydrolysis by beta-1,4- and beta-1,3 glucosidase
   Beta-1,3/1,4-glucan (Barley, n=4, Glc beta1->3,4 Glc) + 3 H2O => 4 D-Glucose  (cytosol)
   Genes: k141_27_17
2. Glucan hydrolysis by beta-1,4- and beta-1,3 glucosidase
   Beta-1,3/1,4-glucan (Barley, n=6, Glc beta1->3,4 Glc) + 5 H2O => 6 D-Glucose  (cytosol)
   Genes: k141_27_17
Subsystem: Glucan Metabolism

1. 4-aminobutyrate/glutamate antiport
   4-Aminobutanoate [cytosol] + L-Glutamate [extracellular space] <=> 4-Aminobutanoate [extracellular space] + L-Glutamate [cytosol]
   Genes: k141_20_286
Subsystem: Putative Transporters

1. Glutathione peroxidase, EC 1.11.1.9
   2 Reduced glutathione + Hydrogen peroxide => Oxidized glutathione + 2 H2O  (extracellular space)
   Genes: k141_2_1
2. Glutathione peridoxase, EC 1.11.1.9
   2 Reduced glutathione + Hydrogen peroxide => Oxidized glutathione + 2 H2O  (cytosol)
   Genes: k141_2_1
Subsystem: Glutathione metabolism

1. Trans-hexaprenyltranstransferase, EC 2.5.1.-
   All trans Hexaprenyl diphosphate + Isopentenyl diphosphate => All-trans-Heptaprenyl diphosphate + Diphosphate  (cytosol)
   Genes: k141_17_121
Subsystem: Teichoic acid biosynthesis

1. 3-Mercaptopyruvate:Cyanide Sulfurtransferase
   Mercaptopyruvate + Sulfite => Pyruvate + Thiosulfate  (cytosol)
Subsystem: Sulfite metabolism

1. B-ketoacyl synthetase (n-C14:0), EC 2.3.1.41
   Acetyl-CoA + 17 H+ + 6 Malonyl CoA + 12 NADPH => 6 CO2 + 7 CoA + 5 H2O + 12 NADP+ + Tetradecanoate (n-C14:0)  (cytosol)
   Genes: (k141_15_28 and k141_33_153 and k141_33_155 and k141_33_156 and k141_33_157) or (k141_15_38 and k141_33_153 and k141_33_155 and k141_33_156 and k141_33_157 and k141_33_159)
Subsystem: Lipids

1. B-ketoacyl synthetase (palmitate, n-C16:0), EC 2.3.1.41, 2.3.1.85
   Acetyl-CoA + 20 H+ + 7 Malonyl CoA + 14 NADPH => 7 CO2 + 8 CoA + 6 H2O + Hexadecanoate (n-C16:0) + 14 NADP+  (cytosol)
   Genes: (k141_33_153 and k141_33_157) or (k141_15_28 and k141_33_155 and k141_33_156 and k141_33_157) or (k141_15_38 and k141_33_153 and k141_33_155 and k141_33_156 and k141_33_157 and k141_33_159)
Subsystem: Fatty acid elongation

1. R00457
   2-Oxoglutarate + L-Lysine <=> L 2 Aminoadipate 6 semialdehyde + L-Glutamate  (cytosol)
Subsystem: L-alpha-aminoadipic acid (L-AAA) biosynthesis

1. Laminaribiase
   H2O + Laminaribiose => 2 D-Glucose  (cytosol)
   Genes: k141_27_17
Subsystem: Laminarine Metabolism

1. MCBTS3
   ATP + (R)-3-Hydroxybutanoate + 2 L-Lysine + 2 NADP+ + 3.5 O2 + Octanoyl-CoA (n-C8:0CoA) + Salicylate + L-Serine => ADP + Carboxymycobactin T (R=8 carbon, final carbon is carboxyl group) + CO2 + CoA + 5 H2O + 2 H+ + 2 NADPH + Phosphate  (cytosol)
   Genes: k141_33_9
Subsystem: Membrane Metabolism

1. 2-C-methyl-D-erythritol 4-phosphate cytidylyltransferase
   2-C-methyl-D-erythritol 4-phosphate + CTP + H+ => 4-(cytidine 5'-diphospho)-2-C-methyl-D-erythritol + Diphosphate  (cytosol)
   Genes: k141_33_101
Subsystem: Cofactor and Prosthetic Group Biosynthesis, Terpenoid backbone biosynthesis

1. Myo Inositol 1 phosphate synthase, EC 5.5.1.4
   D-Glucose 6-phosphate => 1D-myo-Inositol 1-phosphate  (cytosol)
   Genes: k141_0_172
Subsystem: Inositol phosphate metabolism

1. NAPRTase (rev), EC 2.4.2.11
   H+ + Nicotinate + 5-Phospho-alpha-D-ribose 1-diphosphate <=> Nicotinate D-ribonucleotide + Diphosphate  (cytosol)
   Genes: k141_20_146
2. L-aspartate oxidase, EC 1.4.1.21
   L-Aspartate + NAD+ => 2 H+ + Iminoaspartate + NADH  (cytosol)
Subsystem: Nicotinate and nicotinamide metabolism

1. Nitrite transport, extracellular
   Nitrite [cytosol] <=> Nitrite [extracellular space]
   Genes: k141_20_248
2. Cation Diffusion Facilitator (Cdf) Tcdb:2.A.4.2.3
   Zinc [extracellular space] => Zinc [cytosol]
   Genes: k141_15_70 or k141_25_95 or k141_33_45 or k141_47_22
Subsystem: Channel-type facilitator

1. Ammomnium proton dissociation
   H+ + Ammonia <=> Ammonium  (cytosol)
   Genes: none (spontaneous)
Subsystem: Other

1. Nucleoside-triphosphatase (ATP), EC 3.6.1.15, 3.6.1.3, 3.6.1.5, 3.6.1.8, 3.6.3.1, 3.6.3.10, 3.6.3.11, 3.6.3.12, 3.6.3.14, 3.6.3.15, 3.6.3.16, 3.6.3.17, 3.6.3.18, 3.6.3.19, 3.6.3.2, 3.6.3.20, 3.6.3.21, 3.6.3.22, 3.6.3.23, 3.6.3.24, 3.6.3.25, 3.6.3.26, 3.6.3.27, 3.6.3.28, 3.6.3.29, 3.6.3.3, 3.6.3.30, 3.6.3.31, 3.6.3.32, 3.6.3.33, 3.6.3.34, 3.6.3.35, 3.6.3.36, 3.6.3.37, 3.6.3.38, 3.6.3.39, 3.6.3.4, 3.6.3.40, 3.6.3.41, 3.6.3.42, 3.6.3.43, 3.6.3.44, 3.6.3.46, 3.6.3.47, 3.6.3.48, 3.6.3.49, 3.6.3.5, 3.6.3.50, 3.6.3.51, 3.6.3.52, 3.6.3.53, 3.6.3.54, 3.6.3.6, 3.6.3.7, 3.6.3.8, 3.6.3.9, 3.6.4.1, 3.6.4.10, 3.6.4.11, 3.6.4.12, 3.6.4.13, 3.6.4.2, 3.6.4.3, 3.6.4.4, 3.6.4.5, 3.6.4.6, 3.6.4.7, 3.6.4.8, 3.6.4.9
   ATP + H2O => ADP + H+ + Phosphate  (cytosol)
   Genes: k141_17_23 or k141_27_2
2. ATP maintenance requirement, EC 3.6.1.15, 3.6.1.3, 3.6.1.5
   ATP + H2O => ADP + H+ + Phosphate  (cytosol)
Subsystem: Biomass and maintenance functions

1. Ornithine transport via ABC system, EC 3.6.3.21
   ATP [cytosol] + H2O [cytosol] + Ornithine [extracellular space] => ADP [cytosol] + H+ [cytosol] + Ornithine [cytosol] + Phosphate [cytosol]
   Genes: k141_42_30
Subsystem: ORN transport

1. Pyruvate carboxylase, EC 6.4.1.1
   ATP + Bicarbonate + Pyruvate => ADP + H+ + Oxaloacetate + Phosphate  (cytosol)
   Genes: k141_32_13 or k141_33_160
2. Pyruvate dehydrogenase (dihydrolipoamide dehydrogenase) reversible, EC 1.8.1.4
   Dihydrolipoamide + NAD+ => H+ + Lipoamide + NADH  (cytosol)
   Genes: k141_15_49 or k141_42_106 or k141_43_50
Subsystem: TCA cycle

1. Pyruvate dehydrogenase (lipoamide), EC 1.2.4.1
   H+ + Lipoamide + Pyruvate => S-Acetyldihydrolipoamide + CO2  (cytosol)
   Genes: k141_43_49 or (k141_43_49 and k141_43_50)
2. Pyruvate dehydrogenase (dihydrolipoamide) reversible, EC 2.3.1.12, 2.3.1.168
   S-Acetyldihydrolipoamide + CoA <=> Acetyl-CoA + Dihydrolipoamide  (cytosol)
   Genes: k141_43_49
Subsystem: Gluconeogenesis

1. Phenylethanol extrusiont via ABC system
   ATP [cytosol] + H2O [cytosol] + Phenylethyl alcohol [cytosol] => ADP [cytosol] + H+ [cytosol] + Phenylethyl alcohol [extracellular space] + Phosphate [cytosol]
   Genes: k141_17_88
Subsystem: Transport, solvent extrusion

1. Phenethylamine pqq  oxidoreductase  deaminating
   H2O + Phenethylamine + Pyrroloquinoline-quinone => Ammonium + Phenylacetaldehyde + Reduced pyrroloquinoline-quinone  (periplasm)
2. Phenylpyruvate decarboxylase, EC 4.1.1.-, 4.1.1.43
   H+ + Phenylpyruvate => CO2 + Phenylacetaldehyde  (cytosol)
   Genes: k141_50_37
Subsystem: Aromatic Compounds Degradation, Phenylacetyl CoA Catabolom

1. Phenylacetyl-CoA oxygenase/reductase
   Hydrogen + O2 + Phenylacetyl-CoA => 1,2-Dihydroxy-1,2-dihydrophenylacetyl-CoA  (cytosol)
Subsystem: Phenylalanine metabolism

1. PNCDC_1
   H+ + N-Pantothenoylcysteine <=> CO2 + Pantetheine  (cytosol)
Subsystem: Pantothenate and CoA biosynthesis

1. 4'-Phosphopantothenate:L-cysteine ligase, EC 6.3.2.5
   D-4'-Phosphopantothenate + ATP + L-Cysteine => N-((R)-4-Phosphopantothenoyl)-L-cysteine + AMP + H+ + Diphosphate  (cytosol)
   Genes: k141_20_328
Subsystem: CoA Biosynthesis

1. Pseudouridylate synthase
   Alpha-D-Ribose 5-phosphate + Uracil => H2O + Pseudouridine 5 phosphate  (cytosol)
   Genes: k141_15_82 or k141_25_134
Subsystem: Translation

1. Raffinose hydrolyzing enzyme, EC 3.2.1.26
   H2O + Raffinose => D-Fructose + Melibiose  (cytosol)
   Genes: k141_30_86
Subsystem: Raffinose Metabolism

1. Raffinose hydrolase, EC 3.2.1.26
   H2O + Raffinose => D-Fructose + Melibiose  (periplasm)
   Genes: k141_30_86
Subsystem: Alternate Carbon source

1. Succinyl-coA reductase (NADPH), EC 1.2.1.76
   H+ + NADPH + Succinyl-CoA <=> CoA + NADP+ + Succinic semialdehyde  (cytosol)
   Genes: k141_25_96 or k141_50_88
Subsystem: Oxidoreduction of electron transfer metabolites

1. SUCMALt
   L-Malate [cytosol] + Succinate [extracellular space] <=> L-Malate [extracellular space] + Succinate [cytosol]
Subsystem: MAL transport

1. Tryptophan transaminase, EC 2.6.1.27
   2-Oxoglutarate + L-Tryptophan <=> L-Glutamate + Indolepyruvate  (cytosol)
   Genes: k141_0_51 or k141_2_20 or k141_42_108
Subsystem: Tryptophan metabolism

1. UDP-N-acetyl-D-glucosamine 2-epimerase (Hydrolysis), EC 3.2.1.183, 5.1.3.14, 5.1.3.7
   H2O + UDP-N-acetyl-D-glucosamine <=> N-Acetyl-D-mannosamine + H+ + UDP  (cytosol)
   Genes: k141_19_33 or k141_33_108 or k141_33_141
2. UDP-N-acetylglucosamine 4-epimerase, EC 5.1.3.2, 5.1.3.7
   UDP-N-acetyl-D-glucosamine <=> UDP-N-acetyl-D-galactosamine  (cytosol)
   Genes: k141_27_78 or k141_33_108
Subsystem: Aminosugar metabolism

1. UAGHD
   H+ + NADH + UDP-N-acetyl-3-O-(1-carboxyvinyl)-D-glucosamine => NAD+ + UDP-N-acetylmuramate  (cytosol)
   Genes: k141_20_319
Subsystem: Amino sugar and nucleotide sugar metabolism

1. Isocitrate dehydrogenase (NAD), EC 1.1.1.286, 1.1.1.41
   Isocitrate + NAD+ <=> 2-Oxoglutarate + CO2 + NADH  (cytosol)
Subsystem: Citrate cycle (TCA cycle)

1. Succinate:fumarate antiporter
   Fumarate [extracellular space] + Succinate [cytosol] <=> Fumarate [cytosol] + Succinate [extracellular space]
Subsystem: FUM transport